Pathway: Selenocompound metabolism - Lawsonia intracellularis PHE/MN1-00
KEGG pathway lip00450
Organism: Lawsonia intracellularis PHE/MN1-00 (Prokaryotes > Bacteria > Thermodesulfobacteriota > Lawsonia)
Projected from a reference pathway through KEGG orthologs, so not all of it need apply to this organism.
Class: Metabolism > Metabolism of other amino acids

[Reactions]
  L-Seryl-tRNA(Sec) + Selenophosphoric acid => L-Selenocysteinyl-tRNA(Sec). L-Seryl-tRNA(Sec) + Selenophosphoric acid <=> L-Selenocysteinyl-tRNA(Sec) + Orthophosphate (R08219, EC 2.9.1.1). Catalysed by L-seryl-tRNA(Ser) seleniumtransferase: selA (LI0132).
  L-Selenomethionine => Selenomethionyl-tRNA(Met). ATP + L-Selenomethionine + tRNA(Met) <=> AMP + Diphosphate + Selenomethionyl-tRNA(Met) (R04773, EC 6.1.1.10). Catalysed by methionyl-tRNA synthetase: metG (LI1183).
  Selenite => Hydrogen selenide. Hydrogen selenide + 3 NADP+ + 3 H2O <=> Selenite + 3 NADPH + 5 H+ (R03596, EC 1.8.1.9). Catalysed by thioredoxin reductase (NADPH): trxB (LI0366).
  Methylselenic acid => Methaneselenol. 2 NADPH + 2 H+ + Methylselenic acid <=> 2 NADP+ + 2 H2O + Methaneselenol (R09372, EC 1.8.1.9). Catalysed by thioredoxin reductase (NADPH): trxB.
